ah2.chip8.200301_constrained (YahyaFarooqi/AntiGEM): Exchange and demand reactions
Organism: Bacillus subtilis subsp. subtilis str. 168
18 reactions.

Boundary reactions, extracellular space, leaves the system: Acetate; CO2; Glycolate; H2O.

Boundary reactions, extracellular space, enters the system: Iron (Fe3+); D-Glucose; L-Glutamate; Calcium; Sulfate; L-Tryptophan; Potassium; Magnesium; O2; Phosphate.

Boundary reactions, extracellular space, closed by default: Allantoin; Succinate.

Boundary reactions, extracellular space, both ways: Citrate; Ammonium.